# Nucleotide metabolism - Acinetobacter faecalis ANC 7201
KEGG pathway afal01232
Organism: Acinetobacter faecalis ANC 7201
Genes are placed on KEGG's reference pathway by orthology. The organism may not use every step.
Only part of this genome's gene assignments is listed here.
Class: Pathway map

Reactions:
dTMP => dTDP. ATP + dTMP <=> ADP + dTDP (R02094, EC 2.7.4.9). Catalysed by dTMP kinase: tmk (P3S51_04630).
IMP => Inosine. IMP + H2O <=> Inosine + Orthophosphate (R01126, EC 3.1.3.5). Catalysed by 5'/3'-nucleotidase: surE (P3S51_07815).
AMP => Adenosine. AMP + H2O <=> Adenosine + Orthophosphate (R00183, EC 3.1.3.5). Catalysed by 5'/3'-nucleotidase: surE.
Xanthosine 5'-phosphate => GMP. ATP + Xanthosine 5'-phosphate + Ammonia <=> AMP + Diphosphate + GMP (R01230, EC 6.3.5.2). Catalysed by GMP synthase (glutamine-hydrolysing): guaA (P3S51_00745).
Xanthosine 5'-phosphate => GMP. ATP + Xanthosine 5'-phosphate + L-Glutamine + H2O <=> AMP + Diphosphate + GMP + L-Glutamate (R01231, EC 6.3.5.2). Catalysed by GMP synthase (glutamine-hydrolysing): guaA.
GMP => Guanosine. GMP + H2O <=> Guanosine + Orthophosphate (R01227, EC 3.1.3.5). Catalysed by 5'/3'-nucleotidase: surE.
Hypoxanthine => IMP. IMP + Diphosphate <=> Hypoxanthine + 5-Phospho-alpha-D-ribose 1-diphosphate (R01132, EC 2.4.2.8). Catalysed by hypoxanthine phosphoribosyltransferase: hpt (P3S51_13040).
dGMP => Deoxyguanosine. dGMP + H2O <=> Deoxyguanosine + Orthophosphate (R01968, EC 3.1.3.5). Catalysed by 5'/3'-nucleotidase: surE.
Guanine => GMP. GMP + Diphosphate <=> Guanine + 5-Phospho-alpha-D-ribose 1-diphosphate (R01229, EC 2.4.2.8). Catalysed by hypoxanthine phosphoribosyltransferase: hpt.
UMP => Uridine. UMP + H2O <=> Uridine + Orthophosphate (R00963, EC 3.1.3.5). Catalysed by 5'/3'-nucleotidase: surE.
CMP => Cytidine. CMP + H2O <=> Cytidine + Orthophosphate (R00511, EC 3.1.3.5). Catalysed by 5'/3'-nucleotidase: surE.
dUMP => dUDP. ATP + dUMP <=> ADP + dUDP (R02098, EC 2.7.4.9). Catalysed by dTMP kinase: tmk.
dUMP => Deoxyuridine. dUMP + H2O <=> Deoxyuridine + Orthophosphate (R02102, EC 3.1.3.5). Catalysed by 5'/3'-nucleotidase: surE.
dCMP => Deoxycytidine. dCMP + H2O <=> Deoxycytidine + Orthophosphate (R01664, EC 3.1.3.5). Catalysed by 5'/3'-nucleotidase: surE.
dCTP => dUTP. dCTP + H2O <=> dUTP + Ammonia (R02325, EC 3.5.4.13). Catalysed by dCTP deaminase: dcd (P3S51_09315).
dTMP => Thymidine. dTMP + H2O <=> Thymidine + Orthophosphate (R01569, EC 3.1.3.5). Catalysed by 5'/3'-nucleotidase: surE.
Xanthine => Xanthosine 5'-phosphate. Xanthosine 5'-phosphate + Diphosphate <=> Xanthine + 5-Phospho-alpha-D-ribose 1-diphosphate (R02142, EC 2.4.2.8). Catalysed by hypoxanthine phosphoribosyltransferase: hpt.
Xanthosine 5'-phosphate => Xanthosine. Xanthosine 5'-phosphate + H2O <=> Xanthosine + Orthophosphate (R02719, EC 3.1.3.5). Catalysed by 5'/3'-nucleotidase: surE.
2'-Deoxyinosine 5'-phosphate => Deoxyinosine. 2'-Deoxyinosine 5'-phosphate + H2O <=> Deoxyinosine + Orthophosphate (R12958, EC 3.1.3.5). Catalysed by 5'/3'-nucleotidase: surE.
dAMP => Deoxyadenosine. dAMP + H2O <=> Deoxyadenosine + Orthophosphate (R02088, EC 3.1.3.5). Catalysed by 5'/3'-nucleotidase: surE.
